One subsystem of Path2Models BMID000000141500, a genome-scale metabolic model of Enterobacter cloacae (strain SCF1): 17 reactions and 33 genes.
The model assigns no subsystems; reactions are grouped by the KEGG pathway of their KEGG reaction, so a group may be only a fragment of its pathway. Arrows are two-way because the pipeline did not curate directions.

1. ATP:L-aspartate 4-phosphotransferase, EC 2.7.2.4
   ATP + L-aspartate(1-) ⇌ 4-phosphonato-L-aspartic acid(2-) + ADP  (intracellular)
   Genes: Entcl_3716 or Entcl_4142 or Entcl_4334 or MetaCyc_GH9V_3790_MONOMER or MetaCyc_GH9V_4439_MONOMER or MetaCyc_GH9V_246_MONOMER or MetaCyc_GH9V_4223_MONOMER

2. L-Aspartate-4-semialdehyde:NADP+ oxidoreductase (phosphorylating), EC 1.2.1.11
   H(+) + 4-phosphonato-L-aspartic acid(2-) + NADPH ⇌ L-aspartate 4-semialdehyde + NADP(+) + phosphate  (intracellular)
   Genes: Entcl_0307 or MetaCyc_GH9V_309_MONOMER or MetaCyc_GH9V_1441_MONOMER

3. L-Homoserine:NAD+ oxidoreductase, EC 1.1.1.3
   H(+) + NADH(2-) + L-aspartate 4-semialdehyde ⇌ L-homoserine zwitterion + NAD(+)  (intracellular)
   Genes: Entcl_3716 or Entcl_4334

4. L-homoserine:NADP+ oxidoreductase, EC 1.1.1.3
   H(+) + L-aspartate 4-semialdehyde + NADPH ⇌ L-homoserine zwitterion + NADP(+)  (intracellular)
   Genes: Entcl_3716 or Entcl_4334 or MetaCyc_GH9V_3790_MONOMER

5. 2,3,4,5-Tetrahydrodipicolinate:NADP+ oxidoreductase, EC 1.3.1.26
   H(+) + NADPH + (S)-2,3-dihydrodipicolinate ⇌ (S)-2,3,4,5-tetrahydrodipicolinate(2-) + NADP(+)  (intracellular)
   Genes: Entcl_3686

6. 2,3,4,5-Tetrahydrodipicolinate:NAD+ oxidoreductase, EC 1.3.1.26
   H(+) + NADH(2-) + (S)-2,3-dihydrodipicolinate ⇌ (S)-2,3,4,5-tetrahydrodipicolinate(2-) + NAD(+)  (intracellular)
   Genes: Entcl_3686

7. Succinyl-CoA:2,3,4,5-tetrahydropyridine-2,6-dicarboxylate N-succinyltransferase, EC 2.3.1.117
   H2O + (S)-2,3,4,5-tetrahydrodipicolinate(2-) + succinyl-CoA(5-) ⇌ CoA + L-2-succinylamino-6-oxoheptanedioate(3-)  (intracellular)
   Genes: Entcl_3571

8. N-Succinyl-L-2,6-diaminoheptanedioate:2-oxoglutarate amino-transferase, EC 2.6.1.17
   L-2-succinylamino-6-oxoheptanedioate(3-) + L-glutamate ⇌ N-(3-carboxylatopropionyl)-LL-2,6-diaminopimelate(2-) + 2-oxoglutarate  (intracellular)
   Genes: Entcl_0368 or MetaCyc_GH9V_370_MONOMER

9. N-Succinyl-LL-2,6-diaminoheptanedioate amidohydrolase, EC 3.5.1.18
   succinate(2-) + (2S,6S)-2,6-diaminopimelic acid dizwitterion ⇌ N-(3-carboxylatopropionyl)-LL-2,6-diaminopimelate(2-) + H2O  (intracellular)
   Genes: Entcl_1297 or MetaCyc_GH9V_1325_MONOMER

10. R04336, EC 3.5.99.-
   H(+) + H2O + (S)-2,3,4,5-tetrahydrodipicolinate(2-) ⇌ (S)-2-amino-6-oxopimelate  (intracellular)

11. L-aspartate-4-semialdehyde hydro-lyase [adding pyruvate and cyclizing; (2S,4S)-4-hydroxy-2,3,4,5-tetrahydrodipicolinate-forming], EC 4.3.3.-, 4.3.3.7
   pyruvate + L-aspartate 4-semialdehyde ⇌ H(+) + H2O + (4S)-4-hydroxy-2,3,4,5-tetrahydro-(2S)-dipicolinate  (intracellular)
   Genes: Entcl_1290 or Entcl_3790 or Entcl_4352 or MetaCyc_GH9V_1318_MONOMER or MetaCyc_GH9V_3867_MONOMER or MetaCyc_GH9V_4457_MONOMER

12. UDP-N-acetylmuramoyl-L-alanyl-D-glutamyl-meso-2,6-diaminoheptanedioate:D-alanyl-D-alanine ligase(ADP-forming), EC 6.3.2.10, 6.3.2.15
   H(+) + UDP-N-acetylmuramoyl-L-alanyl-D-glutamyl-6-carboxy-L-lysyl-D-alanyl-D-alanine + ADP + phosphate ⇌ UDP-N-acetylmuramoyl-L-alanyl-D-gamma-glutamyl-meso-2,6-diaminoheptanedioate(4-) + ATP + D-alanyl-D-alanine  (intracellular)
   Genes: Entcl_3640 or MetaCyc_GH9V_3714_MONOMER

13. UDP-N-acetylmuramoyl-L-alanyl-D-glutamate:(L)-meso-2,6-diaminoheptanedioate gamma-ligase (ADP-forming), EC 6.3.2.13
   H(+) + UDP-N-acetylmuramoyl-L-alanyl-D-gamma-glutamyl-meso-2,6-diaminoheptanedioate(4-) + ADP + phosphate ⇌ ATP + meso-2,6-diaminopimelic acid dizwitterion + UDP-N-acetylmuramoyl-L-alanyl-D-glutamate(4-)  (intracellular)
   Genes: Entcl_3641 or MetaCyc_GH9V_3715_MONOMER

14. LL-2,6-Diaminoheptanedioate 2-epimerase, EC 5.1.1.7
   (2S,6S)-2,6-diaminopimelic acid dizwitterion ⇌ meso-2,6-diaminopimelic acid dizwitterion  (intracellular)
   Genes: Entcl_4226 or MetaCyc_GH9V_4320_MONOMER

15. meso-2,6-diaminoheptanedioate carboxy-lyase (L-lysine-forming), EC 4.1.1.20
   H(+) + meso-2,6-diaminopimelic acid dizwitterion ⇌ CO(2) + L-lysinium(1+)  (intracellular)
   Genes: Entcl_0888 or MetaCyc_GH9V_904_MONOMER

16. 2-Hydroxybutane-1,2,4-tricarboxylate hydro-lyase, EC 4.2.1.114, 4.2.1.36, 4.2.1.79
   H2O + but-1-ene-1,2,4-tricarboxylate ⇌ (2R)-homocitrate  (intracellular)
   Genes: Entcl_2511

17. N6-Acetyl-LL-2,6-diaminoheptanedioate amidohydrolase, EC 3.5.1.47
   acetate + (2S,6S)-2,6-diaminopimelic acid dizwitterion ⇌ N-acetyl-LL-2,6-diaminopimelate(1-) + H2O  (intracellular)
   Genes: MetaCyc_GH9V_884_MONOMER or MetaCyc_GH9V_4026_MONOMER

Subsystem: Lysine biosynthesis